Porphyrin and chlorophyll metabolism in an organism or community that the file does not name
Subsystem of FNEF8-bin_25_2_model_KBase_model (celawson87/reverseEcology), a genome-scale metabolic model of an organism or community that the file does not name. It holds 22 reactions and 21 genes.
The model file names no subsystems; reactions are grouped by the subsystem or pathway that their identifiers have in BiGG, VMH, KEGG or MetaCyc, so a group may be only a fragment of its pathway.

1. pheophorbide-a hydrolase (decarboxylating), EC 3.1.1.82
   H2O + Pheophorbide a <=> CO2 + Methanol + Pyropheophorbide a  (cytosol_0)
   Genes: FNEF8-bin_25_2.CDS.6330 or FNEF8-bin_25_2.CDS.6334 or FNEF8-bin_25_2.CDS.6333

2. Uroporphyrinogen I carboxy-lyase, EC 4.1.1.37
   4 H+ + UroporphyrinogenI <=> 4 CO2 + CoproporphyrinogenI  (cytosol_0)
   Genes: FNEF8-bin_25_2.CDS.9184

3. 5 aminolevulinate hydro lyase adding 5 aminolevulinate and cyclizing porphobilinogen forming, EC 4.2.1.24
   2 5-Aminolevulinate => 2 H2O + H+ + Porphobilinogen  (cytosol_0)
   Genes: FNEF8-bin_25_2.CDS.9186

4. porphobilinogen 4 2 carboxyethyl 3 carboxymethylpyrrol 2 ylmethyltransferase hydrolysing, EC 2.5.1.61, 4.3.1.8
   H2O + 4 Porphobilinogen => 4 NH3 + Hydroxymethylbilane  (cytosol_0)
   Genes: FNEF8-bin_25_2.CDS.4248

5. Adenosyl cobinamide kinase, EC 2.7.1.156
   ATP + Adenosyl cobinamide <=> ADP + H+ + Adenosyl cobinamide phosphate  (cytosol_0)
   Genes: ((FNEF8-bin_25_2.CDS.9875)) or ((FNEF8-bin_25_2.CDS.5615))

6. Adenosyl cobinamide phosphate guanyltransferase, EC 2.7.7.62
   GTP + Adenosyl cobinamide phosphate <=> PPi + H+ + Adenosylcobinamide-GDP  (cytosol_0)
   Genes: FNEF8-bin_25_2.CDS.9875

7. Adenosylcobalamin 5'-phosphate synthase, EC 2.7.8.26
   alpha-Ribazole + Adenosylcobinamide-GDP <=> H+ + GMP + Calomide  (cytosol_0)
   Genes: FNEF8-bin_25_2.CDS.9872

8. rxn04413, EC 2.7.1.156
   GTP + Adenosyl cobinamide <=> GDP + H+ + Adenosyl cobinamide phosphate  (cytosol_0)
   Genes: ((FNEF8-bin_25_2.CDS.9875)) or ((FNEF8-bin_25_2.CDS.5615))

9. (S)-4-Amino-5-oxopentanoate 4,5-aminomutase, EC 5.4.3.8
   5-Aminolevulinate <=> L-Glutamate1-semialdehyde  (cytosol_0)
   Genes: FNEF8-bin_25_2.CDS.9187

10. L glutamate semialdehyde NADP oxidoreductaseL glutamyl tRNAGlu forming, EC 1.2.1.70
   NADPH + H+ + L-Glutamyl-tRNA-Glu <=> NADP + L-Glutamate1-semialdehyde + tRNA-Glu  (cytosol_0)
   Genes: FNEF8-bin_25_2.CDS.9181

11. L-Glutamate:tRNA(Glu) ligase (AMP-forming), EC 6.1.1.17, 6.1.1.24
   ATP + L-Glutamate + tRNA-Glu => PPi + AMP + H+ + L-Glutamyl-tRNA-Glu  (cytosol_0)
   Genes: FNEF8-bin_25_2.CDS.8970

12. precorrin-8X methylmutase, EC 5.4.1.2, 5.4.99.60
   2 H+ + Cobalt-precorrin 8 <=> Cobyrinate  (cytosol_0)
   Genes: FNEF8-bin_25_2.CDS.5300

13. cobalt precorrin 5A acylhydrolase, EC 3.7.1.12
   H2O + Cobalt-precorrin 5 <=> Acetaldehyde + Cobalt-precorrin 5B  (cytosol_0)
   Genes: FNEF8-bin_25_2.CDS.6047

14. Nicotinate nucleotide dimethylbenzimidazole phospho D ribosyltransferase, EC 2.4.2.21
   Nicotinate ribonucleotide + Dimethylbenzimidazole <=> H+ + Niacin + alpha-Ribazole 5'-phosphate  (cytosol_0)
   Genes: FNEF8-bin_25_2.CDS.9873

15. alpha-ribazole 5-phosphate phosphatase, EC 3.1.3.73
   H2O + alpha-Ribazole 5'-phosphate => Phosphate + alpha-Ribazole  (cytosol_0)
   Genes: FNEF8-bin_25_2.CDS.9871

16. S-Adenosyl-L-methionine:uroporphyrin-III C-methyltransferase, EC 4.99.1.4
   2 H+ + Siroheme <=> Sirohydrochlorin + Fe2+  (cytosol_0)
   Genes: FNEF8-bin_25_2.CDS.8030

17. protoheme ferro lyase protoporphyrin forming, EC 4.99.1.1
   Protoporphyrin + Fe2+ <=> Heme + 2 H+  (cytosol_0)
   Genes: FNEF8-bin_25_2.CDS.9180

18. protoheme IX farnesyltransferase, EC 2.5.1.-
   H2O + Heme + Farnesyldiphosphate <=> PPi + H+ + hemeO  (cytosol_0)
   Genes: FNEF8-bin_25_2.CDS.9780

19. Precorrin 8X 11,12-methylmutase, EC 5.4.1.2, 5.4.99.61
   3 H+ + Precorrin 8 <=> Hydrogenobyrinate  (cytosol_0)
   Genes: FNEF8-bin_25_2.CDS.5300

20. Uroporphyrinogen-III carboxy-lyase, EC 4.1.1.37
   4 H+ + UroporphyrinogenIII <=> 4 CO2 + CoproporphyrinogenIII  (cytosol_0)
   Genes: FNEF8-bin_25_2.CDS.9184

21. coproporphyrinogen III S adenosyl L methionine oxidoreductasedecarboxylating, EC 1.3.98.3, 1.3.99.22
   2 S-Adenosyl-L-methionine + CoproporphyrinogenIII <=> 2 CO2 + 2 L-Methionine + ProtoporphyrinogenIX + 2 5'-Deoxyadenosine  (cytosol_0)
   Genes: FNEF8-bin_25_2.CDS.6827

22. Coproporphyrinogen:oxygen oxidoreductase(decarboxylating), EC 1.3.3.3
   O2 + 2 H+ + CoproporphyrinogenIII <=> 2 H2O + 2 CO2 + ProtoporphyrinogenIX  (cytosol_0)
   Genes: FNEF8-bin_25_2.CDS.9185